One subsystem of Lactobacillus plantarum strain RI-048 (Tjmoutinho/Lactobacillus), a genome-scale metabolic model of Lactiplantibacillus plantarum: 7 reactions and 6 genes.
The model file names no subsystems; reactions are grouped by the subsystem or pathway that their identifiers have in BiGG, VMH, KEGG or MetaCyc, so a group may be only a fragment of its pathway.

1. rxn04723, EC 1.2.1.-
   H2O + NAD + 3-Methylsalicylaldehyde <-> NADH + 2 H+ + 3-Methylsalicylate  (cytosol)
   Genes: 1590_._358_._peg_._1946

2. (2-naphthyl)methanol:NAD+ oxidoreductase, EC 1.1.1.1
   NAD + (2-Naphthyl)methanol <-> NADH + H+ + 2-Naphthaldehyde  (cytosol)
   Genes: 1590_._358_._peg_._1354 or 1590_._358_._peg_._1599 or 1590_._358_._peg_._2204 or 1590_._358_._peg_._2935 or 1590_._358_._peg_._899

3. rxn04737, EC 1.2.1.-
   H2O + NAD + 2-Naphthaldehyde <-> NADH + 2 H+ + 2-Naphthoic acid  (cytosol)
   Genes: 1590_._358_._peg_._1946

4. salicylaldehyde:NAD+ oxidoreductase, EC 1.2.1.-, 1.2.1.65
   H2O + NAD + Salicylaldehyde <-> NADH + 2 H+ + SALC  (cytosol)
   Genes: 1590_._358_._peg_._1946

5. 1-hydroxymethylnaphthalene:NAD+ oxidoreductase, EC 1.1.1.1
   NAD + 1-Naphthalenemethanol <-> NADH + H+ + 1-Naphthaldehyde  (cytosol)
   Genes: 1590_._358_._peg_._1354 or 1590_._358_._peg_._1599 or 1590_._358_._peg_._2204 or 1590_._358_._peg_._2935 or 1590_._358_._peg_._899

6. rxn04727, EC 1.2.1.-
   H2O + NAD + 1-Naphthaldehyde <-> NADH + 2 H+ + 1-Naphthoic acid  (cytosol)
   Genes: 1590_._358_._peg_._1946

7. rxn04744, EC 1.2.1.-
   H2O + NAD + 4-Hydroxymethylsalicylaldehyde <-> NADH + 2 H+ + 4-Hydroxymethylsalicylate  (cytosol)
   Genes: 1590_._358_._peg_._1946

Subsystem: Naphthalene degradation